Pathway: Microbial metabolism in diverse environments - Staphylococcus kloosii (part 2 of 2)
KEGG pathway skl01120
Organism: Staphylococcus kloosii (Prokaryotes > Bacteria > Bacilli > Staphylococcus)
Genes are placed on KEGG's reference pathway by orthology. The organism may not use every step.

## Further reactions
- Acetaldehyde <=> Acetate. Acetaldehyde + NAD+ + H2O <=> Acetate + NADH + H+ (R00710, EC 1.2.1.3). Catalysed by aldehyde dehydrogenase (NAD+): C7J89_02190, C7J89_05365.
- Acetaldehyde <=> Acetate. Acetaldehyde + NADP+ + H2O <=> Acetate + NADPH + H+ (R00711, EC 1.2.1.-). Catalysed by aldehyde dehydrogenase: C7J89_02760.
- Glycolaldehyde <=> Glycolate. Glycolaldehyde + NAD+ + H2O <=> Glycolate + NADH + H+ (R01333, EC 1.2.1.21). Catalysed by lactaldehyde dehydrogenase / glycolaldehyde dehydrogenase: C7J89_03705.
- Glycolate <=> Glyoxylate. Glycolate + NAD+ <=> Glyoxylate + NADH + H+ (R00717, EC 1.1.1.26). Catalysed by glyoxylate reductase: C7J89_11300.
- Pyruvate <=> Phosphoenolpyruvate. ATP + Pyruvate <=> ADP + Phosphoenolpyruvate (R00200, EC 2.7.1.40). Catalysed by pyruvate kinase: pyk (C7J89_07440).
- Pyruvate <=> Acetyl-CoA. Pyruvate + CoA + NAD+ <=> Acetyl-CoA + CO2 + NADH + H+ (R00209, EC 1.2.1.104). Catalysed by pyruvate dehydrogenase E1 component subunit alpha: pdhA (C7J89_10260); pyruvate dehydrogenase E1 component subunit beta: C7J89_10255; dihydrolipoyl dehydrogenase: lpdA (C7J89_08285), lpdA (C7J89_10245); pyruvate dehydrogenase E2 component (dihydrolipoyllysine-residue acetyltransferase): C7J89_10250.
- Succinate semialdehyde <=> Succinate. Succinate semialdehyde + NAD+ + H2O <=> Succinate + NADH + H+ (R00713, EC 1.2.1.16). Catalysed by succinate-semialdehyde dehydrogenase / glutarate-semialdehyde dehydrogenase: C7J89_02825, C7J89_02975.
- Succinate semialdehyde <=> Succinate. Succinate semialdehyde + NADP+ + H2O <=> Succinate + NADPH + H+ (R00714, EC 1.2.1.16, 1.2.1.79). Catalysed by succinate-semialdehyde dehydrogenase / glutarate-semialdehyde dehydrogenase: C7J89_02825, C7J89_02975.
- L-Glutamate <=> L-Glutamine. 2 L-Glutamate + NADP+ <=> L-Glutamine + 2-Oxoglutarate + NADPH + H+ (R00114, EC 1.4.1.13). Catalysed by glutamate synthase (NADPH) large chain: C7J89_00320; glutamate synthase (NADPH) small chain: C7J89_00315.
- L-Glutamate <=> 2-Oxoglutarate. L-Glutamate + NAD+ + H2O <=> 2-Oxoglutarate + Ammonia + NADH + H+ (R00243, EC 1.4.1.2). Catalysed by glutamate dehydrogenase: C7J89_11160.
- 2-Oxoglutarate <=> Succinyl-CoA. 2-Oxoglutarate + CoA + NAD+ <=> Succinyl-CoA + CO2 + NADH + H+ (R08549, EC 1.2.1.105). Catalysed by 2-oxoglutarate dehydrogenase E1 component: C7J89_08720; dihydrolipoyl dehydrogenase: lpdA; 2-oxoglutarate dehydrogenase E2 component (dihydrolipoamide succinyltransferase): sucB (C7J89_08725).
- 4-Aminobutanoate <=> Succinate semialdehyde. 4-Aminobutanoate + 2-Oxoglutarate <=> Succinate semialdehyde + L-Glutamate (R01648, EC 2.6.1.19). Catalysed by 4-aminobutyrate aminotransferase / (S)-3-amino-2-methylpropionate transaminase / 5-aminovalerate transaminase: C7J89_02970.
- L-Glutamyl-tRNA(Glu) <=> (S)-4-Amino-5-oxopentanoate. L-Glutamyl-tRNA(Glu) + NADPH + H+ <=> (S)-4-Amino-5-oxopentanoate + tRNA(Glu) + NADP+ (R04109, EC 1.2.1.70). Catalysed by glutamyl-tRNA reductase: C7J89_07555.
- (S)-4-Amino-5-oxopentanoate <=> 5-Aminolevulinate. 5-Aminolevulinate <=> (S)-4-Amino-5-oxopentanoate (R02272, EC 5.4.3.8). Catalysed by glutamate-1-semialdehyde 2,1-aminomutase: C7J89_06160, hemL (C7J89_07580).
- 5-Aminolevulinate <=> Porphobilinogen. 2 5-Aminolevulinate <=> Porphobilinogen + 2 H2O (R00036, EC 4.2.1.24). Catalysed by porphobilinogen synthase: C7J89_07575.
- Porphobilinogen <=> Hydroxymethylbilane. 4 Porphobilinogen + H2O <=> Hydroxymethylbilane + 4 Ammonia (R00084, EC 2.5.1.61). Catalysed by hydroxymethylbilane synthase: C7J89_07565.
- Hydroxymethylbilane <=> Uroporphyrinogen III. Hydroxymethylbilane <=> Uroporphyrinogen III + H2O (R03165, EC 4.2.1.75). Catalysed by uroporphyrinogen-III synthase: C7J89_07570.
- Uroporphyrinogen III <=> Precorrin 2. 2 S-Adenosyl-L-methionine + Uroporphyrinogen III <=> 2 S-Adenosyl-L-homocysteine + Precorrin 2 (R03194, EC 2.1.1.107). Catalysed by uroporphyrin-III C-methyltransferase: cobA (C7J89_02850).
- 3-Phospho-D-glycerate <=> 3-Phosphonooxypyruvate. 3-Phospho-D-glycerate + NAD+ <=> 3-Phosphonooxypyruvate + NADH + H+ (R01513, EC 1.1.1.95). Catalysed by D-3-phosphoglycerate dehydrogenase / 2-oxoglutarate reductase: C7J89_07290.
- D-Ribose 5-phosphate <=> 5-Phospho-alpha-D-ribose 1-diphosphate. ATP + D-Ribose 5-phosphate <=> AMP + 5-Phospho-alpha-D-ribose 1-diphosphate (R01049, EC 2.7.6.1). Catalysed by ribose-phosphate pyrophosphokinase: C7J89_00150.
- D-Lysine <=> 6-Amino-2-oxohexanoate. D-Lysine + 2-Oxo acid <=> 6-Amino-2-oxohexanoate + D-Amino acid (R02851, EC 2.6.1.21). Catalysed by D-alanine transaminase: dat (C7J89_07165).
- L-Serine <=> O-Acetyl-L-serine. L-Serine + Acetyl-CoA <=> O-Acetyl-L-serine + CoA (R00586, EC 2.3.1.30). Catalysed by serine O-acetyltransferase: cysE (C7J89_13015).
- Hydrogen sulfide + O-Acetyl-L-serine <=> Acetate + L-Cysteine. O-Acetyl-L-serine + Hydrogen sulfide <=> L-Cysteine + Acetate (R00897, EC 2.5.1.47). Catalysed by cysteine synthase: cysK (C7J89_00085).
- L-Serine <=> 5,10-Methylenetetrahydromethanopterin. L-Serine + 5,6,7,8-Tetrahydromethanopterin <=> 5,10-Methylenetetrahydromethanopterin + Glycine + H2O (R09099, EC 2.1.2.1). Catalysed by glycine hydroxymethyltransferase: C7J89_05410.
- 2-Phospho-D-glycerate <=> 3-Phospho-D-glycerate (R01518, EC 5.4.2.11, 5.4.2.12). Catalysed by 2,3-bisphosphoglycerate-dependent phosphoglycerate mutase: C7J89_00800, gpmA (C7J89_04040); 2,3-bisphosphoglycerate-independent phosphoglycerate mutase: C7J89_11590.
- alpha-D-Glucose 6-phosphate <=> beta-D-Fructose 6-phosphate (R02740, EC 5.3.1.9). Catalysed by glucose-6-phosphate isomerase: C7J89_11145.
- Formate <=> CO2. Formate + NAD+ <=> H+ + CO2 + NADH (R00519, EC 1.17.1.9). Catalysed by formate dehydrogenase: C7J89_01115, C7J89_01190; formate dehydrogenase major subunit: C7J89_04560.
- 2,3-Dihydroxytoluene <=> 2-Hydroxy-6-keto-2,4-heptadienoate. 2,3-Dihydroxytoluene + Oxygen <=> 2-Hydroxy-6-keto-2,4-heptadienoate (R04089, EC 1.13.11.2). Catalysed by catechol 2,3-dioxygenase: C7J89_03680.
- S-(Hydroxymethyl)glutathione <=> S-Formylglutathione. S-(Hydroxymethyl)glutathione + NAD+ <=> S-Formylglutathione + NADH + H+ (R06983, EC 1.1.1.284). Catalysed by S-(hydroxymethyl)glutathione dehydrogenase / alcohol dehydrogenase: C7J89_01120.
- D-Gluconic acid <=> 6-Phospho-D-gluconate. ATP + D-Gluconic acid <=> ADP + 6-Phospho-D-gluconate (R01737, EC 2.7.1.12). Catalysed by gluconokinase: gntK (C7J89_03800).
- L-Aspartate 4-semialdehyde <=> (2S,4S)-4-Hydroxy-2,3,4,5-tetrahydrodipicolinate. L-Aspartate 4-semialdehyde + Pyruvate <=> (2S,4S)-4-Hydroxy-2,3,4,5-tetrahydrodipicolinate + H2O (R10147, EC 4.3.3.7). Catalysed by 4-hydroxy-tetrahydrodipicolinate synthase: C7J89_08860.
- 3-Hydroxypimeloyl-CoA <=> 3-Oxopimeloyl-CoA. 3-Hydroxypimeloyl-CoA + NAD+ <=> 3-Oxopimeloyl-CoA + NADH + H+ (R05305, EC 1.1.1.35). Catalysed by 3-hydroxyacyl-CoA dehydrogenase: C7J89_02680.
- 3-Oxopimeloyl-CoA <=> Glutaryl-CoA. 3-Oxopimeloyl-CoA + CoA <=> Glutaryl-CoA + Acetyl-CoA (R05586, EC 2.3.1.16). Catalysed by acetyl-CoA acyltransferase: C7J89_02675.
- Urea <=> HCO3- + Ammonia. Urea + 2 H2O <=> HCO3- + 2 Ammonia (R13420, EC 3.5.1.5). Catalysed by urease subunit alpha: ureC (C7J89_03290); urease subunit beta: C7J89_03295; urease subunit gamma: C7J89_03300.
- Ammonia <=> L-Glutamine. ATP + L-Glutamate + Ammonia <=> ADP + Orthophosphate + L-Glutamine (R00253, EC 6.3.1.2). Catalysed by glutamine synthetase: C7J89_02820, glnA (C7J89_09240).
- 3'-Phosphoadenylyl sulfate <=> Adenylyl sulfate. 3'-Phosphoadenylyl sulfate + H2O <=> Adenylyl sulfate + Orthophosphate (R00508, EC 3.1.3.7). Catalysed by bifunctional oligoribonuclease and PAP phosphatase NrnA: C7J89_07410.
- O-Succinyl-L-homoserine + Hydrogen sulfide <=> L-Homocysteine + Succinate (R01288, EC 2.5.1.48). Catalysed by cystathionine gamma-synthase: C7J89_01235.
- D-Glucose 1-phosphate <=> UDP-glucose. UTP + D-Glucose 1-phosphate <=> Diphosphate + UDP-glucose (R00289, EC 2.7.7.9). Catalysed by UTP--glucose-1-phosphate uridylyltransferase: galU (C7J89_02285), galU (C7J89_11990).
- (R)-Lactate <=> Pyruvate. (R)-Lactate + NAD+ <=> Pyruvate + NADH + H+ (R00704, EC 1.1.1.28). Catalysed by D-lactate dehydrogenase: C7J89_03675.
- Ethanol <=> Acetaldehyde. Ethanol + NADP+ <=> Acetaldehyde + NADPH + H+ (R00746, EC 1.1.1.2). Catalysed by alcohol dehydrogenase (NADP+): C7J89_01785.
- Ethanol <=> Acetaldehyde. Ethanol + NAD+ <=> Acetaldehyde + NADH + H+ (R00754, EC 1.1.1.1). Catalysed by S-(hydroxymethyl)glutathione dehydrogenase / alcohol dehydrogenase: C7J89_01120.
- D-Fructose 1-phosphate <=> Glycerone phosphate. D-Fructose 1-phosphate <=> Glycerone phosphate + D-Glyceraldehyde (R02568, EC 4.1.2.13). Catalysed by fructose-bisphosphate aldolase, class I: C7J89_02980; fructose-bisphosphate aldolase, class II: fba.
- alpha-D-Glucose <=> beta-D-Glucose (R01602, EC 5.1.3.3). Catalysed by aldose 1-epimerase: C7J89_04400.
- beta-D-Glucose <=> D-Glucono-1,5-lactone. beta-D-Glucose + NAD+ <=> D-Glucono-1,5-lactone + NADH + H+ (R01520, EC 1.1.1.47). Catalysed by glucose 1-dehydrogenase: C7J89_04795.
- beta-D-Glucose <=> D-Glucono-1,5-lactone. beta-D-Glucose + NADP+ <=> D-Glucono-1,5-lactone + NADPH + H+ (R01521, EC 1.1.1.47). Catalysed by glucose 1-dehydrogenase: C7J89_04795.
- beta-D-Glucose <=> beta-D-Glucose 6-phosphate. ATP + beta-D-Glucose <=> ADP + beta-D-Glucose 6-phosphate (R01600, EC 2.7.1.2). Catalysed by glucokinase: C7J89_08140.
- alpha-D-Glucose <=> alpha-D-Glucose 6-phosphate. ATP + alpha-D-Glucose <=> ADP + alpha-D-Glucose 6-phosphate (R01786, EC 2.7.1.2). Catalysed by glucokinase: C7J89_08140.
- D-Glucose 1-phosphate <=> alpha-D-Glucose 6-phosphate (R00959, EC 5.4.2.2). Catalysed by phosphoglucomutase: C7J89_02290, C7J89_10445.
- myo-Inositol <=> 2,4,6/3,5-Pentahydroxycyclohexanone. myo-Inositol + NAD+ <=> 2,4,6/3,5-Pentahydroxycyclohexanone + NADH + H+ (R01183, EC 1.1.1.18). Catalysed by myo-inositol 2-dehydrogenase / D-chiro-inositol 1-dehydrogenase: C7J89_01170, iolG (C7J89_01185).
- 2,4,6/3,5-Pentahydroxycyclohexanone <=> 3D-3,5/4-Trihydroxycyclohexane-1,2-dione. 2,4,6/3,5-Pentahydroxycyclohexanone <=> 3D-3,5/4-Trihydroxycyclohexane-1,2-dione + H2O (R02782, EC 4.2.1.44). Catalysed by inosose dehydratase: iolE (C7J89_01175).
- 3D-3,5/4-Trihydroxycyclohexane-1,2-dione <=> 5-Deoxy-D-glucuronate. 3D-3,5/4-Trihydroxycyclohexane-1,2-dione + H2O <=> 5-Deoxy-D-glucuronate (R08603, EC 3.7.1.22). Catalysed by 3D-(3,5/4)-trihydroxycyclohexane-1,2-dione acylhydrolase (decyclizing): iolD (C7J89_01145).
- 5-Deoxy-D-glucuronate <=> 2-Deoxy-5-keto-D-gluconic acid (R08503, EC 5.3.1.30). Catalysed by 5-deoxy-glucuronate isomerase: iolB (C7J89_01155).
- 2-Deoxy-5-keto-D-gluconic acid <=> 2-Deoxy-5-keto-D-gluconic acid 6-phosphate. 2-Deoxy-5-keto-D-gluconic acid + ATP <=> 2-Deoxy-5-keto-D-gluconic acid 6-phosphate + ADP (R05661, EC 2.7.1.92). Catalysed by 5-dehydro-2-deoxygluconokinase: iolC (C7J89_01150).
- 2-Deoxy-5-keto-D-gluconic acid 6-phosphate <=> Glycerone phosphate. 2-Deoxy-5-keto-D-gluconic acid 6-phosphate <=> 3-Oxopropanoate + Glycerone phosphate (R05378, EC 4.1.2.29). Catalysed by 6-phospho-5-dehydro-2-deoxy-D-gluconate aldolase: C7J89_01140, C7J89_01320.
- Benzoyl phosphate <=> Benzoate. Benzoyl phosphate + H2O <=> Benzoate + Orthophosphate (R01421, EC 3.6.1.7). Catalysed by acylphosphatase: C7J89_08820.
- D-Glucuronate <=> D-Fructuronate (R01482, EC 5.3.1.12). Catalysed by glucuronate isomerase: C7J89_12825.
- L-Homoserine <=> O-Phospho-L-homoserine. ATP + L-Homoserine <=> ADP + O-Phospho-L-homoserine (R01771, EC 2.7.1.39). Catalysed by homoserine kinase: C7J89_09170.
- O-Phospho-L-homoserine <=> L-Threonine. O-Phospho-L-homoserine + H2O <=> L-Threonine + Orthophosphate (R01466, EC 4.2.3.1). Catalysed by threonine synthase: C7J89_09175.
- L-Threonine <=> Glycine. L-Threonine <=> Glycine + Acetaldehyde (R00751, EC 4.1.2.48). Catalysed by threonine aldolase: C7J89_11490.
- L-Homoserine <=> L-Aspartate 4-semialdehyde. L-Homoserine + NAD+ <=> L-Aspartate 4-semialdehyde + NADH + H+ (R01773, EC 1.1.1.3). Catalysed by homoserine dehydrogenase: C7J89_09180.
- L-Homoserine <=> L-Aspartate 4-semialdehyde. L-Homoserine + NADP+ <=> L-Aspartate 4-semialdehyde + NADPH + H+ (R01775, EC 1.1.1.3). Catalysed by homoserine dehydrogenase: C7J89_09180.
- L-Homoserine <=> O-Succinyl-L-homoserine. Succinyl-CoA + L-Homoserine <=> CoA + O-Succinyl-L-homoserine (R01777, EC 2.3.1.46). Catalysed by homoserine O-acetyltransferase/O-succinyltransferase: C7J89_01530.
- (S)-Lactaldehyde <=> (S)-Lactate. (S)-Lactaldehyde + NAD+ + H2O <=> (S)-Lactate + NADH + H+ (R01446, EC 1.2.1.22). Catalysed by lactaldehyde dehydrogenase / glycolaldehyde dehydrogenase: C7J89_03705.
- (S)-Lactate <=> Pyruvate. (S)-Lactate + NAD+ <=> Pyruvate + NADH + H+ (R00703, EC 1.1.1.27). Catalysed by L-lactate dehydrogenase: C7J89_07105, C7J89_12565.
- N-Succinyl-LL-2,6-diaminoheptanedioate <=> LL-2,6-Diaminoheptanedioate. N-Succinyl-LL-2,6-diaminoheptanedioate + H2O <=> Succinate + LL-2,6-Diaminoheptanedioate (R02734, EC 3.5.1.18). Catalysed by succinyl-diaminopimelate desuccinylase: C7J89_01345, C7J89_02830, C7J89_03095, C7J89_03570, C7J89_07160.
- meso-2,6-Diaminoheptanedioate <=> L-Lysine. meso-2,6-Diaminoheptanedioate <=> L-Lysine + CO2 (R00451, EC 4.1.1.20). Catalysed by diaminopimelate decarboxylase: lysA (C7J89_08835).
- D-Fructose <=> D-Fructose 1-phosphate. Protein N(pi)-phospho-L-histidine + D-Fructose <=> Protein histidine + D-Fructose 1-phosphate (R03232, EC 2.7.1.202). Catalysed by fructose PTS system EIIBC or EIIC component: C7J89_11970.
- 2-Carboxy-2,5-dihydro-5-oxofuran-2-acetate <=> 2-Oxo-2,3-dihydrofuran-5-acetate. 2-Carboxy-2,5-dihydro-5-oxofuran-2-acetate <=> 2-Oxo-2,3-dihydrofuran-5-acetate + CO2 (R03470, EC 4.1.1.44). Catalysed by 4-carboxymuconolactone decarboxylase: C7J89_00840, C7J89_01965.
- D-Allose 6-phosphate <=> D-Allulose 6-phosphate (R09030, EC 5.3.1.6). Catalysed by ribose 5-phosphate isomerase B: rpiB.
- 7-Methyl-3-oxo-6-octenoyl-CoA <=> 5-Methylhex-4-enoyl-CoA + Acetyl-CoA. 7-Methyl-3-oxo-6-octenoyl-CoA + CoA <=> 5-Methylhex-4-enoyl-CoA + Acetyl-CoA (R08091, EC 2.3.1.16). Catalysed by acetyl-CoA acyltransferase: C7J89_02675.
- 5-Methyl-3-oxo-4-hexenoyl-CoA <=> 3-Methylcrotonyl-CoA. 5-Methyl-3-oxo-4-hexenoyl-CoA + CoA <=> 3-Methylcrotonyl-CoA + Acetyl-CoA (R08095, EC 2.3.1.16). Catalysed by acetyl-CoA acyltransferase: C7J89_02675.
- 2,3,4,5-Tetrahydrodipicolinate <=> (2S,4S)-4-Hydroxy-2,3,4,5-tetrahydrodipicolinate. 2,3,4,5-Tetrahydrodipicolinate + NAD+ + H2O <=> (2S,4S)-4-Hydroxy-2,3,4,5-tetrahydrodipicolinate + NADH + H+ (R04198, EC 1.17.1.8). Catalysed by 4-hydroxy-tetrahydrodipicolinate reductase: C7J89_08855.
- 2,3,4,5-Tetrahydrodipicolinate <=> (2S,4S)-4-Hydroxy-2,3,4,5-tetrahydrodipicolinate. 2,3,4,5-Tetrahydrodipicolinate + NADP+ + H2O <=> (2S,4S)-4-Hydroxy-2,3,4,5-tetrahydrodipicolinate + NADPH + H+ (R04199, EC 1.17.1.8). Catalysed by 4-hydroxy-tetrahydrodipicolinate reductase: C7J89_08855.
- 3-Sulfocatechol <=> 2-Hydroxymuconate. 3-Sulfocatechol + Oxygen + H2O <=> 2-Hydroxymuconate + Sulfite (R07795, EC 1.13.11.2). Catalysed by catechol 2,3-dioxygenase: C7J89_03680.
- Chloroacetaldehyde <=> Chloroacetic acid. Chloroacetaldehyde + NAD+ + H2O <=> Chloroacetic acid + NADH + H+ (R05286, EC 1.2.1.3). Catalysed by aldehyde dehydrogenase (NAD+): C7J89_02190, C7J89_05365.
- Chloroacetic acid <=> Glycolate. Chloroacetic acid + H2O <=> Glycolate + Hydrochloric acid (R05287, EC 3.8.1.2). Catalysed by 2-haloacid dehalogenase: C7J89_03610.
- trans-3-Chloro-2-propene-1-ol <=> trans-3-Chloroallyl aldehyde. trans-3-Chloro-2-propene-1-ol + NAD+ <=> trans-3-Chloroallyl aldehyde + NADH + H+ (R05233, EC 1.1.1.1). Catalysed by S-(hydroxymethyl)glutathione dehydrogenase / alcohol dehydrogenase: C7J89_01120.
- trans-3-Chloroallyl aldehyde <=> trans-3-Chloroacrylic acid. trans-3-Chloroallyl aldehyde + H2O <=> trans-3-Chloroacrylic acid + 2 H+ (R05237, EC 1.2.1.3). Catalysed by aldehyde dehydrogenase (NAD+): C7J89_02190, C7J89_05365.
- cis-3-Chloro-2-propene-1-ol <=> cis-3-Chloroallyl aldehyde. cis-3-Chloro-2-propene-1-ol + NAD+ <=> cis-3-Chloroallyl aldehyde + NADH + H+ (R05234, EC 1.1.1.1). Catalysed by S-(hydroxymethyl)glutathione dehydrogenase / alcohol dehydrogenase: C7J89_01120.
- cis-3-Chloroallyl aldehyde <=> cis-3-Chloroacrylic acid. cis-3-Chloroallyl aldehyde + H2O <=> cis-3-Chloroacrylic acid + 2 H+ (R05238, EC 1.2.1.3). Catalysed by aldehyde dehydrogenase (NAD+): C7J89_02190, C7J89_05365.
- 3-Vinylcatechol <=> 2-Hydroxy-6-oxoocta-2,4,7-trienoate. 3-Vinylcatechol + Oxygen <=> 2-Hydroxy-6-oxoocta-2,4,7-trienoate (R05404, EC 1.13.11.2). Catalysed by catechol 2,3-dioxygenase: C7J89_03680.
- Benzoylacetyl-CoA <=> Benzoyl-CoA. Benzoylacetyl-CoA + CoA <=> Benzoyl-CoA + Acetyl-CoA (R05506, EC 2.3.1.16). Catalysed by acetyl-CoA acyltransferase: C7J89_02675.
- 4-Chlorocatechol <=> 5-Chloro-2-hydroxymuconic semialdehyde. 4-Chlorocatechol + Oxygen <=> 5-Chloro-2-hydroxymuconic semialdehyde (R05406, EC 1.13.11.2). Catalysed by catechol 2,3-dioxygenase: C7J89_03680.
- Lactoyl-CoA <=> (S)-Lactate. Lactoyl-CoA + Acetate <=> (S)-Lactate + Acetyl-CoA (R05508, EC 2.8.3.1). Catalysed by propionate CoA-transferase: C7J89_02695.
- D-Mannonate <=> 2-Dehydro-3-deoxy-D-gluconate. D-Mannonate <=> 2-Dehydro-3-deoxy-D-gluconate + H2O (R05606, EC 4.2.1.8). Catalysed by mannonate dehydratase: C7J89_12820.
- 1-Hydroxymethylnaphthalene <=> 1-Naphthaldehyde. 1-Hydroxymethylnaphthalene + NAD+ <=> 1-Naphthaldehyde + NADH + H+ (R06917, EC 1.1.1.1). Catalysed by S-(hydroxymethyl)glutathione dehydrogenase / alcohol dehydrogenase: C7J89_01120.
- (2-Naphthyl)methanol <=> 2-Naphthaldehyde. (2-Naphthyl)methanol + NAD+ <=> 2-Naphthaldehyde + NADH + H+ (R06927, EC 1.1.1.1). Catalysed by S-(hydroxymethyl)glutathione dehydrogenase / alcohol dehydrogenase: C7J89_01120.
- 1D-chiro-Inositol <=> 1-Keto-D-chiro-inositol. 1D-chiro-Inositol + NAD+ <=> 1-Keto-D-chiro-inositol + NADH + H+ (R09951, EC 1.1.1.369). Catalysed by myo-inositol 2-dehydrogenase / D-chiro-inositol 1-dehydrogenase: C7J89_01170, iolG.
- Methanesulfonic acid <=> Sulfite. Methanesulfonic acid + Reduced FMN + Oxygen <=> FMN + Sulfite + H2O + Formaldehyde (R10206, EC 1.14.14.34, 1.14.14.5). Catalysed by FMN reductase: C7J89_00885.
- 3,24-Dioxocholest-4-en-26-oyl-CoA <=> 3-Oxochol-4-en-24-oyl-CoA. 3,24-Dioxocholest-4-en-26-oyl-CoA + CoA <=> 3-Oxochol-4-en-24-oyl-CoA + Propanoyl-CoA (R13467, EC 2.3.1.16). Catalysed by acetyl-CoA acyltransferase: C7J89_02675.
- 3,22-Dioxochol-4-en-24-oyl-CoA <=> 3-Oxopregnene-20-carboxyl-CoA. 3,22-Dioxochol-4-en-24-oyl-CoA + CoA <=> 3-Oxopregnene-20-carboxyl-CoA + Acetyl-CoA (R13471, EC 2.3.1.16). Catalysed by acetyl-CoA acyltransferase: C7J89_02675.
- 3-[(3aS,4S,5R,7aS)-5-Hydroxy-7a-methyl-1-oxooctahydro-1H-inden-4-yl]-3-oxopropanoyl-CoA <=> (3aS,4S,5R,7aS)-5-Hydroxy-7a-methyl-1-oxooctahydro-1H-indene-4-carboxyl-CoA + Acetyl-CoA. 3-[(3aS,4S,5R,7aS)-5-Hydroxy-7a-methyl-1-oxooctahydro-1H-inden-4-yl]-3-oxopropanoyl-CoA + CoA <=> (3aS,4S,5R,7aS)-5-Hydroxy-7a-methyl-1-oxooctahydro-1H-indene-4-carboxyl-CoA + Acetyl-CoA (R13479, EC 2.3.1.16). Catalysed by acetyl-CoA acyltransferase: C7J89_02675.
- 9-Carboxy-6-methyl-3,7-dioxononanoyl-CoA <=> 7-Carboxy-4-methyl-5-oxoheptanoyl-CoA. 9-Carboxy-6-methyl-3,7-dioxononanoyl-CoA + CoA <=> 7-Carboxy-4-methyl-5-oxoheptanoyl-CoA + Acetyl-CoA (R13483, EC 2.3.1.16). Catalysed by acetyl-CoA acyltransferase: C7J89_02675.

## Modules complete in this genome
- Formaldehyde assimilation, ribulose monophosphate pathway (M00345)
- Pentose phosphate pathway (Pentose phosphate cycle) (M00004)
- Pentose phosphate pathway, oxidative phase, glucose-6P => ribulose-5P (M00006)
- Pentose phosphate pathway, non-oxidative phase, fructose-6P => ribose-5P (M00007)
- Assimilatory sulfate reduction, sulfate => H2S (M00176)
- Ascorbate degradation, ascorbate => D-xylulose-5P (M00550)
- Phosphate acetyltransferase-acetate kinase pathway, acetyl-CoA => acetate (M00579)
- Pentose phosphate pathway, archaea, fructose-6P => ribose-5P (M00580)

## Related pathways
- Glycolysis / Gluconeogenesis; Citrate cycle (TCA cycle); Pentose phosphate pathway; Fructose and mannose metabolism; Ascorbate and aldarate metabolism; Purine metabolism; Glycine, serine and threonine metabolism; Lysine biosynthesis; Lysine degradation; Tyrosine metabolism; Phenylalanine metabolism; Chlorocyclohexane and chlorobenzene degradation; Benzoate degradation; Inositol phosphate metabolism; Pyruvate metabolism; Xylene degradation; Chloroalkane and chloroalkene degradation; Naphthalene degradation; Glyoxylate and dicarboxylate metabolism; Styrene degradation; Methane metabolism; Carbon fixation by Calvin cycle; Other carbon fixation pathways; Vitamin B6 metabolism; Nicotinate and nicotinamide metabolism; Pinene, camphor and geraniol degradation; Nitrogen metabolism; Sulfur metabolism
